One subsystem of acAMD-5 (celawson87/reverseEcology), a genome-scale metabolic model of an organism or community that the file does not name: 3 reactions and 1 gene.
The model file names no subsystems; reactions are grouped by the subsystem or pathway that their identifiers have in BiGG, VMH, KEGG or MetaCyc, so a group may be only a fragment of its pathway.

reaction | equation | compartment | EC | gene rule | PMID
Propinol adenylate:CoA ligase (AMP-forming) | CoA + Propionyladenylate -> AMP + Propionyl-CoA | cytosol | 6.2.1.1, 6.2.1.17 | acAMD-5_CDS_783 | -
Propanoate:CoA ligase (ADP-forming) | ATP + CoA + Propionate <-> ADP + Phosphate + Propionyl-CoA | cytosol | 6.2.1.13 | unknown gene and acAMD-5_CDS_783 | -
Propanoate:CoA ligase (AMP-forming) | PPi + Propionyladenylate -> ATP + H+ + Propionate | cytosol | 6.2.1.1, 6.2.1.17 | acAMD-5_CDS_783 | -

Subsystem: Propanoate metabolism